One subsystem of gapfilled_cpd15533_c0 (C-CoMP-STC/GEM-mit1002), a genome-scale metabolic model of an organism or community that the file does not name: 9 reactions and 9 genes.
The model file names no subsystems; reactions are grouped by the subsystem or pathway that their identifiers have in BiGG, VMH, KEGG or MetaCyc, so a group may be only a fragment of its pathway.

1. 5-methyltetrahydrofolate:NADP+ oxidoreductase, EC 1.5.1.20
   NADP + 5-Methyltetrahydrofolate ⇌ NADPH + H+ + 5-10-Methylenetetrahydrofolate  (cytosol)
   Genes: 3550

2. 5,10-methylenetetrahydrofolate:NADP+ oxidoreductase, EC 1.5.1.5
   NADP + 5-10-Methylenetetrahydrofolate ⇌ NADPH + 5-10-Methenyltetrahydrofolate  (cytosol)
   Genes: 2671

3. 5,10-Methenyltetrahydrofolate 5-hydrolase(decyclizing), EC 3.5.4.9
   H2O + 5-10-Methenyltetrahydrofolate ⇌ H+ + 10-Formyltetrahydrofolate  (cytosol)
   Genes: 2671

4. rxn03005, EC 2.1.2.2
   2 H+ + Tetrahydrofolate + N-Formyl-GAR ⇌ H2O + 5-10-Methenyltetrahydrofolate + GAR  (cytosol)
   Genes: 2135

5. S-Aminomethyldihydrolipoylprotein:(6S)-tetrahydrofolate aminomethyltransferase (ammonia-forming), EC 2.1.2.10
   H2O + 5-10-Methenyltetrahydrofolate ⇌ H+ + 5-Formyltetrahydrofolate  (cytosol)
   Genes: 536 or 2612

6. 5-Formyltetrahydrofolate cyclo-ligase (ADP-forming), EC 6.3.3.2
   ATP + 5-Formyltetrahydrofolate → ADP + Phosphate + 5-10-Methenyltetrahydrofolate  (cytosol)
   Genes: 2888

7. 5-methyltetrahydrofolate:NAD+ oxidoreductase, EC 1.5.1.20
   NAD + 5-Methyltetrahydrofolate ⇌ NADH + H+ + 5-10-Methylenetetrahydrofolate  (cytosol)

8. 5,6,7,8-Tetrahydrofolate:NADP+ oxidoreductase, EC 1.5.1.3
   NADP + Tetrahydrofolate ⇌ NADPH + H+ + Dihydrofolate  (cytosol)
   Genes: 3637 or 1536 or 604

9. Dihydrofolate:NADP+ oxidoreductase, EC 1.5.1.3
   NADP + Dihydrofolate ⇌ NADPH + H+ + Folate  (cytosol)
   Genes: 3637 or 1536 or 604

Subsystem: One carbon pool by folate